# Metabolic pathways - Hippocampus comes (tiger tail seahorse) (part 1 of 13)
KEGG pathway hcq01100
Organism: Hippocampus comes (tiger tail seahorse) (Eukaryotes > Animals > Fishes > other Teleostei)
Genes are placed on KEGG's reference pathway by orthology. The organism may not use every step.
Class: Pathway map

## Fatty acid biosynthesis, elongation (module M00083, complete in this genome)
1. Acetyl-[acyl-carrier protein] + Malonyl-[acyl-carrier protein] <=> Acetoacetyl-[acp]. Acetyl-[acyl-carrier protein] + Malonyl-[acyl-carrier protein] <=> Acetoacetyl-[acp] + CO2 + Acyl-carrier protein (R04355, EC 2.3.1.179, 2.3.1.85). Catalysed by fatty acid synthase, animal type: fasn (109513269); 3-oxoacyl-[acyl-carrier-protein] synthase II: oxsm (109518653).
2. Acetoacetyl-[acp] <=> (3R)-3-Hydroxybutanoyl-[acyl-carrier protein]. (3R)-3-Hydroxybutanoyl-[acyl-carrier protein] + NADP+ <=> Acetoacetyl-[acp] + NADPH + H+ (R04533, EC 2.3.1.85). Catalysed by fatty acid synthase, animal type: fasn.
3. (3R)-3-Hydroxybutanoyl-[acyl-carrier protein] <=> But-2-enoyl-[acyl-carrier protein]. (3R)-3-Hydroxybutanoyl-[acyl-carrier protein] <=> But-2-enoyl-[acyl-carrier protein] + H2O (R04428, EC 2.3.1.85, 4.2.1.-). Catalysed by fatty acid synthase, animal type: fasn; 3-hydroxyacyl-thioester dehydratase, animal type: rpp14 (109510331).
4. But-2-enoyl-[acyl-carrier protein] <=> Butyryl-[acp]. Butyryl-[acp] + NADP+ <=> But-2-enoyl-[acyl-carrier protein] + NADPH + H+ (R04430, EC 2.3.1.85, 1.3.1.-). Catalysed by fatty acid synthase, animal type: fasn; mitochondrial enoyl-[acyl-carrier protein] reductase / trans-2-enoyl-CoA reductase: mecr (109513103).
5. Butyryl-[acp] + Malonyl-[acyl-carrier protein] <=> 3-Oxohexanoyl-[acp]. Butyryl-[acp] + Malonyl-[acyl-carrier protein] <=> 3-Oxohexanoyl-[acp] + CO2 + Acyl-carrier protein (R04952, EC 2.3.1.179, 2.3.1.85). Catalysed by fatty acid synthase, animal type: fasn; 3-oxoacyl-[acyl-carrier-protein] synthase II: oxsm.
6. 3-Oxohexanoyl-[acp] <=> (3R)-3-Hydroxyhexanoyl-[acyl-carrier protein]. (3R)-3-Hydroxyhexanoyl-[acyl-carrier protein] + NADP+ <=> 3-Oxohexanoyl-[acp] + NADPH + H+ (R04953, EC 2.3.1.85). Catalysed by fatty acid synthase, animal type: fasn.
7. (3R)-3-Hydroxyhexanoyl-[acyl-carrier protein] <=> trans-Hex-2-enoyl-[acp]. (3R)-3-Hydroxyhexanoyl-[acyl-carrier protein] <=> trans-Hex-2-enoyl-[acp] + H2O (R04954, EC 2.3.1.85, 4.2.1.-). Catalysed by fatty acid synthase, animal type: fasn; 3-hydroxyacyl-thioester dehydratase, animal type: rpp14.
8. trans-Hex-2-enoyl-[acp] <=> Hexanoyl-[acp]. Hexanoyl-[acp] + NADP+ <=> trans-Hex-2-enoyl-[acp] + NADPH + H+ (R04956, EC 2.3.1.85, 1.3.1.-). Catalysed by fatty acid synthase, animal type: fasn; mitochondrial enoyl-[acyl-carrier protein] reductase / trans-2-enoyl-CoA reductase: mecr.
9. Hexanoyl-[acp] + Malonyl-[acyl-carrier protein] <=> 3-Oxooctanoyl-[acp]. Hexanoyl-[acp] + Malonyl-[acyl-carrier protein] <=> 3-Oxooctanoyl-[acp] + CO2 + Acyl-carrier protein (R04957, EC 2.3.1.179, 2.3.1.85). Catalysed by fatty acid synthase, animal type: fasn; 3-oxoacyl-[acyl-carrier-protein] synthase II: oxsm.
10. 3-Oxooctanoyl-[acp] <=> (3R)-3-Hydroxyoctanoyl-[acyl-carrier protein]. (3R)-3-Hydroxyoctanoyl-[acyl-carrier protein] + NADP+ <=> 3-Oxooctanoyl-[acp] + NADPH + H+ (R04536, EC 2.3.1.85). Catalysed by fatty acid synthase, animal type: fasn.
11. (3R)-3-Hydroxyoctanoyl-[acyl-carrier protein] <=> trans-Oct-2-enoyl-[acp]. (3R)-3-Hydroxyoctanoyl-[acyl-carrier protein] <=> trans-Oct-2-enoyl-[acp] + H2O (R04537, EC 2.3.1.85, 4.2.1.-). Catalysed by fatty acid synthase, animal type: fasn; 3-hydroxyacyl-thioester dehydratase, animal type: rpp14.
12. trans-Oct-2-enoyl-[acp] <=> Octanoyl-[acp]. Octanoyl-[acp] + NADP+ <=> trans-Oct-2-enoyl-[acp] + NADPH + H+ (R04959, EC 2.3.1.85, 1.3.1.-). Catalysed by fatty acid synthase, animal type: fasn; mitochondrial enoyl-[acyl-carrier protein] reductase / trans-2-enoyl-CoA reductase: mecr.
13. Octanoyl-[acp] + Malonyl-[acyl-carrier protein] <=> 3-Oxodecanoyl-[acp]. Octanoyl-[acp] + Malonyl-[acyl-carrier protein] <=> 3-Oxodecanoyl-[acp] + CO2 + Acyl-carrier protein (R04960, EC 2.3.1.179, 2.3.1.85). Catalysed by fatty acid synthase, animal type: fasn; 3-oxoacyl-[acyl-carrier-protein] synthase II: oxsm.
14. 3-Oxodecanoyl-[acp] <=> (3R)-3-Hydroxydecanoyl-[acyl-carrier protein]. (3R)-3-Hydroxydecanoyl-[acyl-carrier protein] + NADP+ <=> 3-Oxodecanoyl-[acp] + NADPH (R04534, EC 2.3.1.85). Catalysed by fatty acid synthase, animal type: fasn.
15. (3R)-3-Hydroxydecanoyl-[acyl-carrier protein] <=> trans-Dec-2-enoyl-[acp]. (3R)-3-Hydroxydecanoyl-[acyl-carrier protein] <=> trans-Dec-2-enoyl-[acp] + H2O (R04535, EC 2.3.1.85, 4.2.1.-). Catalysed by fatty acid synthase, animal type: fasn; 3-hydroxyacyl-thioester dehydratase, animal type: rpp14.
16. trans-Dec-2-enoyl-[acp] <=> Decanoyl-[acp]. Decanoyl-[acp] + NADP+ <=> trans-Dec-2-enoyl-[acp] + NADPH + H+ (R04962, EC 2.3.1.85, 1.3.1.-). Catalysed by fatty acid synthase, animal type: fasn; mitochondrial enoyl-[acyl-carrier protein] reductase / trans-2-enoyl-CoA reductase: mecr.
17. Decanoyl-[acp] + Malonyl-[acyl-carrier protein] <=> 3-Oxododecanoyl-[acp]. Decanoyl-[acp] + Malonyl-[acyl-carrier protein] <=> 3-Oxododecanoyl-[acp] + CO2 + Acyl-carrier protein (R04963, EC 2.3.1.179, 2.3.1.85). Catalysed by fatty acid synthase, animal type: fasn; 3-oxoacyl-[acyl-carrier-protein] synthase II: oxsm.
18. 3-Oxododecanoyl-[acp] <=> (3R)-3-Hydroxydodecanoyl-[acyl-carrier protein]. (3R)-3-Hydroxydodecanoyl-[acyl-carrier protein] + NADP+ <=> 3-Oxododecanoyl-[acp] + NADPH + H+ (R04964, EC 2.3.1.85). Catalysed by fatty acid synthase, animal type: fasn.
19. (3R)-3-Hydroxydodecanoyl-[acyl-carrier protein] <=> trans-Dodec-2-enoyl-[acp]. (3R)-3-Hydroxydodecanoyl-[acyl-carrier protein] <=> trans-Dodec-2-enoyl-[acp] + H2O (R04965, EC 2.3.1.85, 4.2.1.-). Catalysed by fatty acid synthase, animal type: fasn; 3-hydroxyacyl-thioester dehydratase, animal type: rpp14.
20. trans-Dodec-2-enoyl-[acp] <=> Dodecanoyl-[acyl-carrier protein]. Dodecanoyl-[acyl-carrier protein] + NADP+ <=> trans-Dodec-2-enoyl-[acp] + NADPH + H+ (R04725, EC 2.3.1.85, 1.3.1.-). Catalysed by fatty acid synthase, animal type: fasn; mitochondrial enoyl-[acyl-carrier protein] reductase / trans-2-enoyl-CoA reductase: mecr.
21. Dodecanoyl-[acyl-carrier protein] + Malonyl-[acyl-carrier protein] <=> 3-Oxotetradecanoyl-[acp]. Dodecanoyl-[acyl-carrier protein] + Malonyl-[acyl-carrier protein] <=> 3-Oxotetradecanoyl-[acp] + CO2 + Acyl-carrier protein (R04726, EC 2.3.1.179, 2.3.1.85). Catalysed by fatty acid synthase, animal type: fasn; 3-oxoacyl-[acyl-carrier-protein] synthase II: oxsm.
22. 3-Oxotetradecanoyl-[acp] <=> (3R)-3-Hydroxytetradecanoyl-[acyl-carrier protein]. (3R)-3-Hydroxytetradecanoyl-[acyl-carrier protein] + NADP+ <=> 3-Oxotetradecanoyl-[acp] + NADPH + H+ (R04566, EC 2.3.1.85). Catalysed by fatty acid synthase, animal type: fasn.
23. (3R)-3-Hydroxytetradecanoyl-[acyl-carrier protein] <=> trans-Tetradec-2-enoyl-[acp]. (3R)-3-Hydroxytetradecanoyl-[acyl-carrier protein] <=> trans-Tetradec-2-enoyl-[acp] + H2O (R04568, EC 2.3.1.85, 4.2.1.-). Catalysed by fatty acid synthase, animal type: fasn; 3-hydroxyacyl-thioester dehydratase, animal type: rpp14.
24. trans-Tetradec-2-enoyl-[acp] <=> Tetradecanoyl-[acp]. Tetradecanoyl-[acp] + NADP+ <=> trans-Tetradec-2-enoyl-[acp] + NADPH + H+ (R04967, EC 2.3.1.85, 1.3.1.-). Catalysed by fatty acid synthase, animal type: fasn; mitochondrial enoyl-[acyl-carrier protein] reductase / trans-2-enoyl-CoA reductase: mecr.
25. Tetradecanoyl-[acp] + Malonyl-[acyl-carrier protein] <=> 3-Oxohexadecanoyl-[acp]. Tetradecanoyl-[acp] + Malonyl-[acyl-carrier protein] <=> 3-Oxohexadecanoyl-[acp] + CO2 + Acyl-carrier protein (R04968, EC 2.3.1.179, 2.3.1.85). Catalysed by fatty acid synthase, animal type: fasn; 3-oxoacyl-[acyl-carrier-protein] synthase II: oxsm.
26. 3-Oxohexadecanoyl-[acp] <=> (3R)-3-Hydroxypalmitoyl-[acyl-carrier protein]. (3R)-3-Hydroxypalmitoyl-[acyl-carrier protein] + NADP+ <=> 3-Oxohexadecanoyl-[acp] + NADPH + H+ (R04543, EC 2.3.1.85). Catalysed by fatty acid synthase, animal type: fasn.
27. (3R)-3-Hydroxypalmitoyl-[acyl-carrier protein] <=> trans-Hexadec-2-enoyl-[acp]. (3R)-3-Hydroxypalmitoyl-[acyl-carrier protein] <=> trans-Hexadec-2-enoyl-[acp] + H2O (R04544, EC 2.3.1.85, 4.2.1.-). Catalysed by fatty acid synthase, animal type: fasn; 3-hydroxyacyl-thioester dehydratase, animal type: rpp14.
28. trans-Hexadec-2-enoyl-[acp] <=> Hexadecanoyl-[acp]. Hexadecanoyl-[acp] + NADP+ <=> trans-Hexadec-2-enoyl-[acp] + NADPH + H+ (R04970, EC 2.3.1.85, 1.3.1.-). Catalysed by fatty acid synthase, animal type: fasn; mitochondrial enoyl-[acyl-carrier protein] reductase / trans-2-enoyl-CoA reductase: mecr.

## beta-Oxidation (module M00087, complete in this genome)
1. Palmitoyl-CoA <=> trans-Hexadec-2-enoyl-CoA. Palmitoyl-CoA + FAD <=> trans-Hexadec-2-enoyl-CoA + FADH2 (R01279, EC 1.3.3.6, 1.3.8.7, 1.3.8.8, 1.3.8.9). Catalysed by acyl-CoA oxidase: acox3 (109516527), acox1 (109519788); acyl-CoA dehydrogenase: acadm (109516871); long-chain-acyl-CoA dehydrogenase: acadl (109528476); very long chain acyl-CoA dehydrogenase: acadvl (109506947).
2. trans-Hexadec-2-enoyl-CoA <=> (S)-3-Hydroxyhexadecanoyl-CoA. (S)-3-Hydroxyhexadecanoyl-CoA <=> trans-Hexadec-2-enoyl-CoA + H2O (R04738, EC 4.2.1.17). Catalysed by enoyl-CoA hydratase: echs1 (109516213); enoyl-CoA hydratase / 3-hydroxyacyl-CoA dehydrogenase / 3,2-trans-enoyl-CoA isomerase: ehhadh (109523309); enoyl-CoA hydratase / long-chain 3-hydroxyacyl-CoA dehydrogenase: hadhab (109528184), hadhaa (109528452).
3. (S)-3-Hydroxyhexadecanoyl-CoA <=> 3-Oxopalmitoyl-CoA. (S)-3-Hydroxyhexadecanoyl-CoA + NAD+ <=> 3-Oxopalmitoyl-CoA + NADH + H+ (R04737, EC 1.1.1.211, 1.1.1.35). Catalysed by 3-hydroxyacyl-CoA dehydrogenase: hadh (109511078); enoyl-CoA hydratase / 3-hydroxyacyl-CoA dehydrogenase / 3,2-trans-enoyl-CoA isomerase: ehhadh; enoyl-CoA hydratase / long-chain 3-hydroxyacyl-CoA dehydrogenase: hadhab, hadhaa.
4. 3-Oxopalmitoyl-CoA <=> Tetradecanoyl-CoA + Acetyl-CoA. Tetradecanoyl-CoA + Acetyl-CoA <=> CoA + 3-Oxopalmitoyl-CoA (R03991, EC 2.3.1.16). Catalysed by acetyl-CoA acyltransferase 2: acaa2 (109527328); acetyl-CoA acyltransferase: hadhb (109528731).
5. Tetradecanoyl-CoA <=> trans-Tetradec-2-enoyl-CoA. Tetradecanoyl-CoA + FAD <=> trans-Tetradec-2-enoyl-CoA + FADH2 (R03990, EC 1.3.3.6, 1.3.8.7, 1.3.8.8, 1.3.8.9). Catalysed by acyl-CoA oxidase: acox3, acox1; acyl-CoA dehydrogenase: acadm; long-chain-acyl-CoA dehydrogenase: acadl; very long chain acyl-CoA dehydrogenase: acadvl.
6. trans-Tetradec-2-enoyl-CoA <=> (S)-3-Hydroxytetradecanoyl-CoA. (S)-3-Hydroxytetradecanoyl-CoA <=> trans-Tetradec-2-enoyl-CoA + H2O (R04740, EC 4.2.1.17). Catalysed by enoyl-CoA hydratase: echs1; enoyl-CoA hydratase / 3-hydroxyacyl-CoA dehydrogenase / 3,2-trans-enoyl-CoA isomerase: ehhadh; enoyl-CoA hydratase / long-chain 3-hydroxyacyl-CoA dehydrogenase: hadhab, hadhaa.
7. (S)-3-Hydroxytetradecanoyl-CoA <=> 3-Oxotetradecanoyl-CoA. (S)-3-Hydroxytetradecanoyl-CoA + NAD+ <=> 3-Oxotetradecanoyl-CoA + NADH (R04739, EC 1.1.1.211, 1.1.1.35). Catalysed by 3-hydroxyacyl-CoA dehydrogenase: hadh; enoyl-CoA hydratase / 3-hydroxyacyl-CoA dehydrogenase / 3,2-trans-enoyl-CoA isomerase: ehhadh; enoyl-CoA hydratase / long-chain 3-hydroxyacyl-CoA dehydrogenase: hadhab, hadhaa.
8. 3-Oxotetradecanoyl-CoA <=> Lauroyl-CoA + Acetyl-CoA. Lauroyl-CoA + Acetyl-CoA <=> CoA + 3-Oxotetradecanoyl-CoA (R03858, EC 2.3.1.16). Catalysed by acetyl-CoA acyltransferase 2: acaa2; acetyl-CoA acyltransferase: hadhb.
9. Lauroyl-CoA <=> 2-trans-Dodecenoyl-CoA. Lauroyl-CoA + FAD <=> 2-trans-Dodecenoyl-CoA + FADH2 (R03857, EC 1.3.3.6, 1.3.8.7, 1.3.8.8). Catalysed by acyl-CoA oxidase: acox3, acox1; acyl-CoA dehydrogenase: acadm; long-chain-acyl-CoA dehydrogenase: acadl.
10. 2-trans-Dodecenoyl-CoA <=> (S)-3-Hydroxydodecanoyl-CoA. (S)-3-Hydroxydodecanoyl-CoA <=> 2-trans-Dodecenoyl-CoA + H2O (R04170, EC 4.2.1.17). Catalysed by enoyl-CoA hydratase: echs1; enoyl-CoA hydratase / 3-hydroxyacyl-CoA dehydrogenase / 3,2-trans-enoyl-CoA isomerase: ehhadh; enoyl-CoA hydratase / long-chain 3-hydroxyacyl-CoA dehydrogenase: hadhab, hadhaa.
11. (S)-3-Hydroxydodecanoyl-CoA <=> 3-Oxododecanoyl-CoA. (S)-3-Hydroxydodecanoyl-CoA + NAD+ <=> 3-Oxododecanoyl-CoA + NADH + H+ (R04741, EC 1.1.1.211, 1.1.1.35). Catalysed by 3-hydroxyacyl-CoA dehydrogenase: hadh; enoyl-CoA hydratase / 3-hydroxyacyl-CoA dehydrogenase / 3,2-trans-enoyl-CoA isomerase: ehhadh; enoyl-CoA hydratase / long-chain 3-hydroxyacyl-CoA dehydrogenase: hadhab, hadhaa.
12. 3-Oxododecanoyl-CoA <=> Decanoyl-CoA + Acetyl-CoA. Decanoyl-CoA + Acetyl-CoA <=> CoA + 3-Oxododecanoyl-CoA (R04742, EC 2.3.1.16). Catalysed by acetyl-CoA acyltransferase 2: acaa2; acetyl-CoA acyltransferase: hadhb.
13. Decanoyl-CoA <=> trans-Dec-2-enoyl-CoA. Decanoyl-CoA + FAD <=> trans-Dec-2-enoyl-CoA + FADH2 (R04754, EC 1.3.3.6, 1.3.8.7, 1.3.8.8). Catalysed by acyl-CoA oxidase: acox3, acox1; acyl-CoA dehydrogenase: acadm; long-chain-acyl-CoA dehydrogenase: acadl.
14. trans-Dec-2-enoyl-CoA <=> (S)-Hydroxydecanoyl-CoA. (S)-Hydroxydecanoyl-CoA <=> trans-Dec-2-enoyl-CoA + H2O (R04744, EC 4.2.1.17). Catalysed by enoyl-CoA hydratase: echs1; enoyl-CoA hydratase / 3-hydroxyacyl-CoA dehydrogenase / 3,2-trans-enoyl-CoA isomerase: ehhadh; enoyl-CoA hydratase / long-chain 3-hydroxyacyl-CoA dehydrogenase: hadhab, hadhaa.
15. (S)-Hydroxydecanoyl-CoA <=> 3-Oxodecanoyl-CoA. (S)-Hydroxydecanoyl-CoA + NAD+ <=> 3-Oxodecanoyl-CoA + NADH + H+ (R04743, EC 1.1.1.211, 1.1.1.35). Catalysed by 3-hydroxyacyl-CoA dehydrogenase: hadh; enoyl-CoA hydratase / 3-hydroxyacyl-CoA dehydrogenase / 3,2-trans-enoyl-CoA isomerase: ehhadh; enoyl-CoA hydratase / long-chain 3-hydroxyacyl-CoA dehydrogenase: hadhab, hadhaa.
16. 3-Oxodecanoyl-CoA <=> Octanoyl-CoA + Acetyl-CoA. Octanoyl-CoA + Acetyl-CoA <=> CoA + 3-Oxodecanoyl-CoA (R03778, EC 2.3.1.16). Catalysed by acetyl-CoA acyltransferase 2: acaa2; acetyl-CoA acyltransferase: hadhb.
17. Octanoyl-CoA <=> trans-Oct-2-enoyl-CoA. Octanoyl-CoA + FAD <=> trans-Oct-2-enoyl-CoA + FADH2 (R03777, EC 1.3.3.6, 1.3.8.7, 1.3.8.8). Catalysed by acyl-CoA oxidase: acox3, acox1; acyl-CoA dehydrogenase: acadm; long-chain-acyl-CoA dehydrogenase: acadl.
18. trans-Oct-2-enoyl-CoA <=> (S)-3-Hydroxyoctanoyl-CoA. (S)-3-Hydroxyoctanoyl-CoA <=> trans-Oct-2-enoyl-CoA + H2O (R04746, EC 4.2.1.17). Catalysed by enoyl-CoA hydratase: echs1; enoyl-CoA hydratase / 3-hydroxyacyl-CoA dehydrogenase / 3,2-trans-enoyl-CoA isomerase: ehhadh; enoyl-CoA hydratase / long-chain 3-hydroxyacyl-CoA dehydrogenase: hadhab, hadhaa.
19. (S)-3-Hydroxyoctanoyl-CoA <=> 3-Oxooctanoyl-CoA. (S)-3-Hydroxyoctanoyl-CoA + NAD+ <=> 3-Oxooctanoyl-CoA + NADH + H+ (R04745, EC 1.1.1.211, 1.1.1.35). Catalysed by 3-hydroxyacyl-CoA dehydrogenase: hadh; enoyl-CoA hydratase / 3-hydroxyacyl-CoA dehydrogenase / 3,2-trans-enoyl-CoA isomerase: ehhadh; enoyl-CoA hydratase / long-chain 3-hydroxyacyl-CoA dehydrogenase: hadhab, hadhaa.
20. 3-Oxooctanoyl-CoA <=> Hexanoyl-CoA + Acetyl-CoA. Hexanoyl-CoA + Acetyl-CoA <=> CoA + 3-Oxooctanoyl-CoA (R04747, EC 2.3.1.16). Catalysed by acetyl-CoA acyltransferase 2: acaa2; acetyl-CoA acyltransferase: hadhb.
21. Hexanoyl-CoA <=> trans-Hex-2-enoyl-CoA. Hexanoyl-CoA + FAD <=> trans-Hex-2-enoyl-CoA + FADH2 (R04751, EC 1.3.3.6, 1.3.8.1, 1.3.8.5, 1.3.8.7, 1.3.8.8). Catalysed by acyl-CoA oxidase: acox3, acox1; butyryl-CoA dehydrogenase: acads (109525105); acyl-CoA dehydrogenase: acadm; long-chain-acyl-CoA dehydrogenase: acadl; short-chain 2-methylacyl-CoA dehydrogenase: acadsb (109523983).
22. trans-Hex-2-enoyl-CoA <=> (S)-Hydroxyhexanoyl-CoA. (S)-Hydroxyhexanoyl-CoA <=> trans-Hex-2-enoyl-CoA + H2O (R04749, EC 4.2.1.17). Catalysed by enoyl-CoA hydratase: echs1; enoyl-CoA hydratase / 3-hydroxyacyl-CoA dehydrogenase / 3,2-trans-enoyl-CoA isomerase: ehhadh; enoyl-CoA hydratase / long-chain 3-hydroxyacyl-CoA dehydrogenase: hadhab, hadhaa.
23. (S)-Hydroxyhexanoyl-CoA <=> 3-Oxohexanoyl-CoA. (S)-Hydroxyhexanoyl-CoA + NAD+ <=> 3-Oxohexanoyl-CoA + NADH + H+ (R04748, EC 1.1.1.211, 1.1.1.35). Catalysed by 3-hydroxyacyl-CoA dehydrogenase: hadh; enoyl-CoA hydratase / 3-hydroxyacyl-CoA dehydrogenase / 3,2-trans-enoyl-CoA isomerase: ehhadh; enoyl-CoA hydratase / long-chain 3-hydroxyacyl-CoA dehydrogenase: hadhab, hadhaa.
24. 3-Oxohexanoyl-CoA <=> Butanoyl-CoA + Acetyl-CoA. Acetyl-CoA + Butanoyl-CoA <=> CoA + 3-Oxohexanoyl-CoA (R01177, EC 2.3.1.16, 2.3.1.9). Catalysed by acetyl-CoA C-acetyltransferase: acat2 (109530975), acat1 (109531164); acetyl-CoA acyltransferase 2: acaa2; acetyl-CoA acyltransferase: hadhb.
25. Butanoyl-CoA <=> Crotonoyl-CoA. Butanoyl-CoA + FAD <=> FADH2 + Crotonoyl-CoA (R01175, EC 1.3.3.6, 1.3.8.1, 1.3.8.7). Catalysed by acyl-CoA oxidase: acox3, acox1; butyryl-CoA dehydrogenase: acads; acyl-CoA dehydrogenase: acadm; short-chain 2-methylacyl-CoA dehydrogenase: acadsb.
26. Crotonoyl-CoA <=> (S)-3-Hydroxybutanoyl-CoA. (S)-3-Hydroxybutanoyl-CoA <=> Crotonoyl-CoA + H2O (R03026, EC 4.2.1.17). Catalysed by enoyl-CoA hydratase: echs1; enoyl-CoA hydratase / 3-hydroxyacyl-CoA dehydrogenase / 3,2-trans-enoyl-CoA isomerase: ehhadh; enoyl-CoA hydratase / long-chain 3-hydroxyacyl-CoA dehydrogenase: hadhab, hadhaa.
27. (S)-3-Hydroxybutanoyl-CoA <=> Acetoacetyl-CoA. (S)-3-Hydroxybutanoyl-CoA + NAD+ <=> Acetoacetyl-CoA + NADH + H+ (R01975, EC 1.1.1.35). Catalysed by 3-hydroxyacyl-CoA dehydrogenase: hadh; enoyl-CoA hydratase / 3-hydroxyacyl-CoA dehydrogenase / 3,2-trans-enoyl-CoA isomerase: ehhadh.
28. Acetoacetyl-CoA <=> Acetyl-CoA. 2 Acetyl-CoA <=> CoA + Acetoacetyl-CoA (R00238, EC 2.3.1.16, 2.3.1.9). Catalysed by acetyl-CoA C-acetyltransferase: acat2, acat1; acetyl-CoA acyltransferase 2: acaa2; acetyl-CoA acyltransferase: hadhb.

## Fatty acid elongation in mitochondria (module M00085, complete in this genome)
1. Acyl-CoA + Acetyl-CoA => 3-Oxoacyl-CoA. Acyl-CoA + Acetyl-CoA <=> CoA + 3-Oxoacyl-CoA (R00391, EC 2.3.1.16). Catalysed by acetyl-CoA acyltransferase 2: acaa2; acetyl-CoA acyltransferase: hadhb.
2. 3-Oxoacyl-CoA => (3S)-3-Hydroxyacyl-CoA. (3S)-3-Hydroxyacyl-CoA + NAD+ <=> 3-Oxoacyl-CoA + NADH + H+ (R01778, EC 1.1.1.211, 1.1.1.35). Catalysed by 3-hydroxyacyl-CoA dehydrogenase: hadh; enoyl-CoA hydratase / long-chain 3-hydroxyacyl-CoA dehydrogenase: hadhab, hadhaa.
3. (3S)-3-Hydroxyacyl-CoA => trans-2,3-Dehydroacyl-CoA. (3S)-3-Hydroxyacyl-CoA <=> trans-2,3-Dehydroacyl-CoA + H2O (R02685, EC 4.2.1.17). Catalysed by enoyl-CoA hydratase: echs1; enoyl-CoA hydratase / long-chain 3-hydroxyacyl-CoA dehydrogenase: hadhab, hadhaa.
4. trans-2,3-Dehydroacyl-CoA => Acyl-CoA. Acyl-CoA + NADP+ <=> trans-2,3-Dehydroacyl-CoA + NADPH + H+ (R07162, EC 1.3.1.38). Catalysed by mitochondrial enoyl-[acyl-carrier protein] reductase / trans-2-enoyl-CoA reductase: mecr.
5. From the substrate of step 1: Butanoyl-CoA + Acetyl-CoA <=> 3-Oxohexanoyl-CoA. Reaction R01177 (acat2, acat1, acaa2, hadhb), as in step 24 of module M00087.
6. 3-Oxohexanoyl-CoA <=> (S)-Hydroxyhexanoyl-CoA. Reaction R04748 (hadh, ehhadh, hadhab, hadhaa), as in step 23 of module M00087.
7. (S)-Hydroxyhexanoyl-CoA <=> trans-Hex-2-enoyl-CoA. Reaction R04749 (echs1, ehhadh, hadhab, hadhaa), as in step 22 of module M00087.
8. trans-Hex-2-enoyl-CoA <=> Hexanoyl-CoA. trans-Hex-2-enoyl-CoA + NADPH + H+ <=> Hexanoyl-CoA + NADP+ (R06985, EC 1.3.1.38). Catalysed by mitochondrial enoyl-[acyl-carrier protein] reductase / trans-2-enoyl-CoA reductase: mecr.
9. Hexanoyl-CoA + Acetyl-CoA <=> 3-Oxooctanoyl-CoA. Reaction R04747 (acaa2, hadhb), as in step 20 of module M00087.
10. 3-Oxooctanoyl-CoA <=> (S)-3-Hydroxyoctanoyl-CoA. Reaction R04745 (hadh, ehhadh, hadhab, hadhaa), as in step 19 of module M00087.
11. (S)-3-Hydroxyoctanoyl-CoA <=> trans-Oct-2-enoyl-CoA. Reaction R04746 (echs1, ehhadh, hadhab, hadhaa), as in step 18 of module M00087.
12. trans-Oct-2-enoyl-CoA <=> Octanoyl-CoA. Octanoyl-CoA + NADP+ <=> trans-Oct-2-enoyl-CoA + NADPH + H+ (R03776, EC 1.3.1.38). Catalysed by mitochondrial enoyl-[acyl-carrier protein] reductase / trans-2-enoyl-CoA reductase: mecr.
13. Octanoyl-CoA + Acetyl-CoA <=> 3-Oxodecanoyl-CoA. Reaction R03778 (acaa2, hadhb), as in step 16 of module M00087.
14. 3-Oxodecanoyl-CoA <=> (S)-Hydroxydecanoyl-CoA. Reaction R04743 (hadh, ehhadh, hadhab, hadhaa), as in step 15 of module M00087.
15. (S)-Hydroxydecanoyl-CoA <=> trans-Dec-2-enoyl-CoA. Reaction R04744 (echs1, ehhadh, hadhab, hadhaa), as in step 14 of module M00087.
16. trans-Dec-2-enoyl-CoA <=> Decanoyl-CoA. Decanoyl-CoA + NADP+ <=> trans-Dec-2-enoyl-CoA + NADPH + H+ (R04753, EC 1.3.1.38). Catalysed by mitochondrial enoyl-[acyl-carrier protein] reductase / trans-2-enoyl-CoA reductase: mecr.
17. Decanoyl-CoA + Acetyl-CoA <=> 3-Oxododecanoyl-CoA. Reaction R04742 (acaa2, hadhb), as in step 12 of module M00087.
18. 3-Oxododecanoyl-CoA <=> (S)-3-Hydroxydodecanoyl-CoA. Reaction R04741 (hadh, ehhadh, hadhab, hadhaa), as in step 11 of module M00087.
19. (S)-3-Hydroxydodecanoyl-CoA <=> 2-trans-Dodecenoyl-CoA. Reaction R04170 (echs1, ehhadh, hadhab, hadhaa), as in step 10 of module M00087.
20. 2-trans-Dodecenoyl-CoA <=> Lauroyl-CoA. Lauroyl-CoA + NADP+ <=> 2-trans-Dodecenoyl-CoA + NADPH + H+ (R03856, EC 1.3.1.38). Catalysed by mitochondrial enoyl-[acyl-carrier protein] reductase / trans-2-enoyl-CoA reductase: mecr.
21. Lauroyl-CoA + Acetyl-CoA <=> 3-Oxotetradecanoyl-CoA. Reaction R03858 (acaa2, hadhb), as in step 8 of module M00087.
22. 3-Oxotetradecanoyl-CoA <=> (S)-3-Hydroxytetradecanoyl-CoA. Reaction R04739 (hadh, ehhadh, hadhab, hadhaa), as in step 7 of module M00087.
23. (S)-3-Hydroxytetradecanoyl-CoA <=> trans-Tetradec-2-enoyl-CoA. Reaction R04740 (echs1, ehhadh, hadhab, hadhaa), as in step 6 of module M00087.
24. trans-Tetradec-2-enoyl-CoA <=> Tetradecanoyl-CoA. Tetradecanoyl-CoA + NADP+ <=> trans-Tetradec-2-enoyl-CoA + NADPH + H+ (R03989, EC 1.3.1.38). Catalysed by mitochondrial enoyl-[acyl-carrier protein] reductase / trans-2-enoyl-CoA reductase: mecr.
25. Tetradecanoyl-CoA + Acetyl-CoA <=> 3-Oxopalmitoyl-CoA. Reaction R03991 (acaa2, hadhb), as in step 4 of module M00087.
26. 3-Oxopalmitoyl-CoA <=> (S)-3-Hydroxyhexadecanoyl-CoA. Reaction R04737 (hadh, ehhadh, hadhab, hadhaa), as in step 3 of module M00087.
27. (S)-3-Hydroxyhexadecanoyl-CoA <=> trans-Hexadec-2-enoyl-CoA. Reaction R04738 (echs1, ehhadh, hadhab, hadhaa), as in step 2 of module M00087.
28. trans-Hexadec-2-enoyl-CoA <=> Palmitoyl-CoA. Palmitoyl-CoA + NADP+ <=> trans-Hexadec-2-enoyl-CoA + NADPH + H+ (R01278, EC 1.3.1.38). Catalysed by mitochondrial enoyl-[acyl-carrier protein] reductase / trans-2-enoyl-CoA reductase: mecr.

## Cholesterol biosynthesis, FPP => cholesterol (module M00101, complete in this genome)
1. trans,trans-Farnesyl diphosphate <=> Presqualene diphosphate. 2 trans,trans-Farnesyl diphosphate <=> Diphosphate + Presqualene diphosphate (R00702, EC 2.5.1.21). Catalysed by farnesyl-diphosphate farnesyltransferase: fdft1 (109516774).
2. Presqualene diphosphate <=> Squalene. Presqualene diphosphate + NADPH + H+ <=> Diphosphate + Squalene + NADP+ (R02872, EC 2.5.1.21). Catalysed by farnesyl-diphosphate farnesyltransferase: fdft1.
3. Squalene <=> (S)-2,3-Epoxysqualene. Squalene + Oxygen + [Reduced NADPH---hemoprotein reductase] <=> (S)-2,3-Epoxysqualene + [Oxidized NADPH---hemoprotein reductase] + H2O (R02874, EC 1.14.14.17). Catalysed by squalene monooxygenase: sqlea (109507068).
4. (S)-2,3-Epoxysqualene <=> Lanosterol (R03199, EC 5.4.99.7). Catalysed by lanosterol synthase: lss (109517560).
5. Lanosterol <=> 4,4-Dimethyl-5alpha-cholesta-8,14,24-trien-3beta-ol. Lanosterol + 3 [Reduced NADPH---hemoprotein reductase] + 3 Oxygen <=> 4,4-Dimethyl-5alpha-cholesta-8,14,24-trien-3beta-ol + Formate + 3 [Oxidized NADPH---hemoprotein reductase] + 4 H2O (R05640, EC 1.14.14.154). Catalysed by sterol 14alpha-demethylase: cyp51a1 (109512012).
6. 4,4-Dimethyl-5alpha-cholesta-8,14,24-trien-3beta-ol <=> 14-Demethyllanosterol. 14-Demethyllanosterol + NADP+ <=> 4,4-Dimethyl-5alpha-cholesta-8,14,24-trien-3beta-ol + NADPH + H+ (R05639, EC 1.3.1.70). Catalysed by Delta14-sterol reductase: tm7sf2 (109508767); Delta14-sterol reductase (lamin-B receptor): lbr (109524925).
7. 14-Demethyllanosterol <=> 4alpha-Methylzymosterol-4-carboxylate. 14-Demethyllanosterol + 6 Ferrocytochrome b5 + 3 Oxygen + 6 H+ <=> 4alpha-Methylzymosterol-4-carboxylate + 6 Ferricytochrome b5 + 4 H2O (R07509, EC 1.14.18.9). Catalysed by methylsterol monooxygenase: msmo1 (109511157).
8. 4alpha-Methylzymosterol-4-carboxylate <=> 3-Keto-4-methylzymosterol. 4alpha-Methylzymosterol-4-carboxylate + NADP+ <=> 3-Keto-4-methylzymosterol + NADPH + H+ + CO2 (R07494, EC 1.1.1.170). Catalysed by sterol-4alpha-carboxylate 3-dehydrogenase (decarboxylating): nsdhl (109515829).
9. 3-Keto-4-methylzymosterol <=> 4alpha-Methylzymosterol. 3-Keto-4-methylzymosterol + NADPH + H+ <=> 4alpha-Methylzymosterol + NADP+ (R07495, EC 1.1.1.270). Catalysed by 17beta-estradiol 17-dehydrogenase / 3beta-hydroxysteroid 3-dehydrogenase: 109521129, 109532086.
10. 4alpha-Methylzymosterol <=> 4alpha-Carboxy-5alpha-cholesta-8,24-dien-3beta-ol. 4alpha-Methylzymosterol + 6 Ferrocytochrome b5 + 3 Oxygen + 6 H+ <=> 4alpha-Carboxy-5alpha-cholesta-8,24-dien-3beta-ol + 6 Ferricytochrome b5 + 4 H2O (R12403, EC 1.14.18.9). Catalysed by methylsterol monooxygenase: msmo1.
11. 4alpha-Carboxy-5alpha-cholesta-8,24-dien-3beta-ol <=> Zymosterone. 4alpha-Carboxy-5alpha-cholesta-8,24-dien-3beta-ol + NADP+ <=> Zymosterone + NADPH + H+ + CO2 (R12404, EC 1.1.1.170). Catalysed by sterol-4alpha-carboxylate 3-dehydrogenase (decarboxylating): nsdhl.
12. Zymosterone <=> Zymosterol. Zymosterone + NADPH + H+ <=> Zymosterol + NADP+ (R12405, EC 1.1.1.270). Catalysed by 17beta-estradiol 17-dehydrogenase / 3beta-hydroxysteroid 3-dehydrogenase: 109521129, 109532086.
13. Zymosterol <=> 5alpha-Cholest-8-en-3beta-ol. Zymosterol + NADPH + H+ <=> 5alpha-Cholest-8-en-3beta-ol + NADP+ (R07498, EC 1.3.1.72). Catalysed by Delta24-sterol reductase: dhcr24 (109532187).
14. 5alpha-Cholest-8-en-3beta-ol <=> Lathosterol. Lathosterol <=> 5alpha-Cholest-8-en-3beta-ol (R03353, EC 5.3.3.5). Catalysed by cholestenol Delta-isomerase: ebp (109528242).
15. Lathosterol <=> 7-Dehydrocholesterol. Lathosterol + 2 Ferrocytochrome b5 + Oxygen + 2 H+ <=> 7-Dehydrocholesterol + 2 Ferricytochrome b5 + 2 H2O (R07215, EC 1.14.19.20). Catalysed by Delta7-sterol 5-desaturase: sc5d (109515690), 109526775.
16. 7-Dehydrocholesterol <=> Cholesterol. Cholesterol + NAD+ <=> 7-Dehydrocholesterol + NADH + H+ (R01451, EC 1.3.1.21). Catalysed by 7-dehydrocholesterol reductase: dhcr7 (109524562). Alternatively: Cholesterol + NADP+ <=> 7-Dehydrocholesterol + NADPH + H+ (R01456, EC 1.3.1.21). Catalysed by 7-dehydrocholesterol reductase: dhcr7.

## N-glycan precursor biosynthesis (module M00055, complete in this genome)
1. Dolichyl phosphate <=> N-Acetyl-D-glucosaminyldiphosphodolichol. UDP-N-acetyl-alpha-D-glucosamine + Dolichyl phosphate <=> UMP + N-Acetyl-D-glucosaminyldiphosphodolichol (R05969, EC 2.7.8.15). Catalysed by UDP-N-acetylglucosamine--dolichyl-phosphate N-acetylglucosaminephosphotransferase: dpagt1 (109517886).
2. N-Acetyl-D-glucosaminyldiphosphodolichol <=> N,N'-Chitobiosyldiphosphodolichol. UDP-N-acetyl-D-glucosamine + N-Acetyl-D-glucosaminyldiphosphodolichol <=> UDP + N,N'-Chitobiosyldiphosphodolichol (R05970, EC 2.4.1.141). Catalysed by beta-1,4-N-acetylglucosaminyltransferase: zgc:92907 (109516663); beta-1,4-N-acetylglucosaminyltransferase: alg14 (109516976).
3. N,N'-Chitobiosyldiphosphodolichol <=> (GlcNAc)2 (Man)1 (PP-Dol)1. GDP-D-mannose + N,N'-Chitobiosyldiphosphodolichol <=> GDP + G00003 (R05972, EC 2.4.1.142). Catalysed by beta-1,4-mannosyltransferase: alg1 (109527774).
4. (GlcNAc)2 (Man)1 (PP-Dol)1 <=> (GlcNAc)2 (Man)2 (PP-Dol)1. GDP-D-mannose + G00003 <=> GDP + G00004 (R05973, EC 2.4.1.132). Catalysed by alpha-1,3/alpha-1,6-mannosyltransferase: alg2 (109515460).
5. (GlcNAc)2 (Man)2 (PP-Dol)1 <=> (GlcNAc)2 (Man)3 (PP-Dol)1. GDP-D-mannose + G00004 <=> GDP + G00005 (R06238, EC 2.4.1.257). Catalysed by alpha-1,3/alpha-1,6-mannosyltransferase: alg2.
